One subsystem of Oscillatoria-nigro-viridis (paromita98/RECONSTRUCTION-OF-GENOME-SCALE-METABOLIC-MODEL), a genome-scale metabolic model of an organism or community that the file does not name: 6 reactions and 2 genes.

1. L-Leucine:2-oxoglutarate aminotransferase, EC 2.6.1.42
   2-Oxoglutarate + L-Leucine <-> L-Glutamate + 4MOP  (cytosol)
   Genes: NC_019729_1_4622388_4621483

2. L-Valine:2-oxoglutarate aminotransferase, EC 2.6.1.42
   2-Oxoglutarate + L-Valine <-> L-Glutamate + 3-Methyl-2-oxobutanoate  (cytosol)
   Genes: NC_019729_1_4622388_4621483

3. L-Isoleucine:2-oxoglutarate aminotransferase, EC 2.6.1.42
   2-Oxoglutarate + L-Isoleucine <-> L-Glutamate + 3MOP  (cytosol)
   Genes: NC_019729_1_4622388_4621483

4. (S)-3-methyl-2-oxopentanoate:NAD+ 2-oxidoreductase (CoA-methylbutanoylating), EC 1.2.1.25
   NAD + CoA + 3MOP -> CO2 + NADH + 2-Methylbutyryl-CoA  (cytosol)
   Genes: NC_019729_1_2086863_2087807

5. 3-methyl-2-oxobutanoate:NAD+ oxidoreductase (CoA-mehtylpropanoylating), EC 1.2.1.25
   NAD + CoA + 3-Methyl-2-oxobutanoate -> CO2 + NADH + Isobutyryl-CoA  (cytosol)
   Genes: NC_019729_1_2086863_2087807

6. 4-methyl-2-oxopentanoate:NAD+ oxidoreductase (CoA-mehtylpropanoylating), EC 1.2.1.25
   NAD + CoA + 4MOP -> CO2 + NADH + Isovaleryl-CoA  (cytosol)
   Genes: NC_019729_1_2086863_2087807

Subsystem: L-isoleucine degradation I